Cardiolipin Biosynthesis CL(16:0/16:0/18:1(9Z)/18:1(9Z)) (SMP0092469, PW093490)

Organism: Rattus norvegicus
Category: Metabolic

Description:
Cardiolipin (CL) is an important component of the inner mitochondrial membrane where it constitutes about 20% of the total lipid composition. It is essential for the optimal function of numerous enzymes that are involved in mitochondrial energy metabolism (Wikipedia). Cardiolipin biosynthesis occurs mainly in the mitochondria, but there also exists an alternative synthesis route for CDP-diacylglycerol that takes place in the endoplasmic reticulum. This second route may supplement this pathway. All membrane-localized enzymes are coloured dark green in the image. First, dihydroxyacetone phosphate (or glycerone phosphate) from glycolysis is used by the cytosolic enzyme glycerol-3-phosphate dehydrogenase [NAD(+)] to synthesize sn-glycerol 3-phosphate. Second, the mitochondrial outer membrane enzyme glycerol-3-phosphate acyltransferase esterifies an acyl-group to the sn-1 position of sn-glycerol 3-phosphate to form 1-acyl-sn-glycerol 3-phosphate (lysophosphatidic acid or LPA). Third, the enzyme 1-acyl-sn-glycerol-3-phosphate acyltransferase converts LPA into phosphatidic acid (PA or 1,2-diacyl-sn-glycerol 3-phosphate) by esterifying an acyl-group to the sn-2 position of the glycerol backbone. PA is then transferred to the inner mitochondrial membrane to continue cardiolipin synthesis. Fourth, magnesium-dependent phosphatidate cytidylyltransferase catalyzes the conversion of PA into CDP-diacylglycerol. Fifth, CDP-diacylglycerol--glycerol-3-phosphate 3-phosphatidyltransferase synthesizes phosphatidylglycerophosphate (PGP). Sixth, phosphatidylglycerophosphatase and protein-tyrosine phosphatase dephosphorylates PGP to form phosphatidylglycerol (PG). Last, cardiolipin synthase catalyzes the synthesis of cardiolipin by transferring a phosphatidyl group from a second CDP-diacylglycerol to PG. It requires a divalent metal cation cofactor.

Reactions:
1. NADH + Dihydroxyacetone phosphate + Hydrogen Ion => NAD + Glycerol 3-phosphate; catalysed by Glycerol-3-phosphate dehydrogenase [NAD(+)], cytoplasmic (Gpd1l)
2. Palmityl-CoA + Glycerol 3-phosphate => Coenzyme A + LPA(16:0/0:0); catalysed by Glycerol-3-phosphate acyltransferase 2, mitochondrial (Gpat2)
3. Palmityl-CoA + LPA(16:0/0:0) => Coenzyme A + PA(16:0/16:0); catalysed by 1-acylglycerol-3-phosphate O-acyltransferase 1
4. Transport: PA(16:0/16:0) [Mitochondrial Outer Membrane] => PA(16:0/16:0) [Mitochondrial Inner Membrane]
5. Cytidine triphosphate + PA(16:0/16:0) => Pyrophosphate + CDP-DG(16:0/16:0); catalysed by Phosphatidate cytidylyltransferase (Cds2); EC 2.7.7.41
6. Glycerol 3-phosphate + CDP-DG(16:0/16:0) => Cytidine monophosphate + PGP(16:0/16:0); catalysed by CDP-diacylglycerol--glycerol-3-phosphate 3-phosphatidyltransferase (Pgs1); EC 2.7.8.5
7. Water + PGP(16:0/16:0) => PG(16:0/16:0) + Phosphate; catalysed by Phosphatidylglycerophosphatase and protein-tyrosine phosphatase 1 (Ptpmt1)
8. CDP-DG(18:1(9Z)/18:1(9Z)) + PG(16:0/16:0) => Cytidine monophosphate + CL(16:0/16:0/18:1(9Z)/18:1(9Z)); catalysed by Cardiolipin synthase (CMP-forming) (Crls1)

Linked pathways:
Glycolysis via Dihydroxyacetone phosphate

Proteins:
Phosphatidate cytidylyltransferase (Cds2, G3V8W2); Phosphatidylglycerophosphatase and protein-tyrosine phosphatase 1 (Ptpmt1, G3V7B6); CDP-diacylglycerol--glycerol-3-phosphate 3-phosphatidyltransferase (Pgs1, D4A5W8); Cardiolipin synthase (CMP-forming) (Crls1, Q5U2V5); Glycerol-3-phosphate dehydrogenase [NAD(+)] (Gpd1l, D3ZAP9); Glycerol-3-phosphate acyltransferase 2, mitochondrial (Gpat2, D3ZI76); 1-acylglycerol-3-phosphate O-acyltransferase 1

Metabolites:
CDP-DG(16:0/16:0); CDP-DG(18:1(9Z)/18:1(9Z)); CL(16:0/16:0/18:1(9Z)/18:1(9Z)); Coenzyme A; Cytidine monophosphate; Cytidine triphosphate; Dihydroxyacetone phosphate; Glycerol 3-phosphate; Hydrogen Ion; LPA(16:0/0:0); NAD; NADH; PA(16:0/16:0); PG(16:0/16:0); PGP(16:0/16:0); Palmityl-CoA; Phosphate; Pyrophosphate; Water